filtered-Reactions.tbl (DriesClose/Validation-PaRMMoSaHN): histamine degradation
Organism: an organism or community that the file does not name
25 reactions and 1 gene.

- H2O + NADP + 2,5-Dioxopentanoate <=> 2 H+ + 2-Oxoglutarate + NADPH in the cytosol. 2,5-dioxopentanoate:NADP+ 5-oxidoreductase (EC 1.2.1.3, 1.1.1.70), encoded by BCPNCO_19415.
- H2O + NAD + Acetaldehyde => 2 H+ + NADH + Acetate in the cytosol. Acetaldehyde:NAD+ oxidoreductase (EC 1.2.1.3, 1.1.1.70), encoded by BCPNCO_19415.
- 2 H+ + NADH + beta-Alanine <=> H2O + NAD + 3-Aminopropanal in the cytosol. 3-aminopropanal:NAD+ oxidoreductase (EC 1.2.1.3, 1.1.1.70), encoded by BCPNCO_19415.
- H2O + NAD + D-Glyceraldehyde => 2 H+ + NADH + Glycerate in the cytosol. D-Glyceraldehyde:NAD+ oxidoreductase (EC 1.2.1.3, 1.1.1.70), encoded by BCPNCO_19415.
- H2O + NADP + 4-Aminobutanal => 2 H+ + NADPH + GABA in the cytosol. 4-Aminobutyraldehyde:NAD+ oxidoreductase (EC 1.2.1.3, 1.1.1.70), encoded by BCPNCO_19415.
- H2O + NAD + 4-Aminobutanal => 2 H+ + NADH + GABA in the cytosol. 4-aminobutanal:NAD+ 1-oxidoreductase (EC 1.2.1.3, 1.1.1.70), encoded by BCPNCO_19415.
- H2O + NAD + Indoleacetaldehyde <=> 2 H+ + NADH + Indoleacetate in the cytosol. Indole-3-acetaldehyde:NAD+ oxidoreductase (EC 1.2.1.3, 1.1.1.70), encoded by BCPNCO_19415.
- H2O + NAD + 2-Propyn-1-al <=> 2 H+ + NADH + Propynoate in the cytosol. 2-Propyn-1-al:NAD+ oxidoreductase (EC 1.2.1.3, 1.1.1.70), encoded by BCPNCO_19415.
- 2 H2O + NAD + Glucurone => 3 H+ + NADH + D-Glucarate in the cytosol. D-Glucuronolactone:NAD+ oxidoreductase (EC 1.2.1.3, 1.1.1.70), encoded by BCPNCO_19415.
- H2O + NAD + 4-Trimethylammoniobutanal <=> 2 H+ + NADH + gamma-butyrobetaine in the cytosol. 4-Trimethylammoniobutanal:NAD+ 1-oxidoreductase (EC 1.2.1.3, 1.1.1.70), encoded by BCPNCO_19415.
- H2O + NAD + Protocatechuatealdehyde <=> 2 H+ + NADH + Homoprotocatechuate in the cytosol. 3,4-Dihydroxyphenylacetaldehyde:NAD+ oxidoreductase (EC 1.2.1.3, 1.1.1.70), encoded by BCPNCO_19415.
- H2O + NAD + 3-Oxo-2-methylpropanoate <=> 2 H+ + NADH + Methylmalonate in the cytosol. (S)-Methylmalonate semialdehyde:NAD+ oxidoreductase (EC 1.2.1.3, 1.1.1.70), encoded by BCPNCO_19415.
- H2O + NAD + Imidazole acetaldehyde <=> 2 H+ + NADH + 4-Imidazoleacetate in the cytosol. Imidazole acetaldehyde:NAD+ oxidoreductase (EC 1.2.1.3, 1.1.1.70), encoded by BCPNCO_19415.
- H2O + NAD + 3alpha,7alpha-Dihydroxy-5beta-cholestan-26-al <=> 2 H+ + NADH + 3alpha,7alpha-Dihydroxy-5beta-cholestanate in the cytosol. 3alpha,7alpha-Dihydroxy-5beta-cholestan-26-al:NAD+ oxidoreductase (EC 1.2.1.3, 1.1.1.70), encoded by BCPNCO_19415.
- H2O + NAD + 3,4-Dihydroxymandelaldehyde <=> 2 H+ + NADH + Dihydroxymandelic acid in the cytosol. 3,4-Dihydroxymandelaldehyde:NAD+ oxidoreductase (EC 1.2.1.3, 1.1.1.70), encoded by BCPNCO_19415.
- H2O + NAD + 3-Methoxy-4-hydroxyphenylglycolaldehyde <=> 2 H+ + NADH + Vanillylmandelic acid in the cytosol. 3-Methoxy-4-hydroxyphenylglycolaldehyde:NAD+ oxidoreductase (EC 1.2.1.3, 1.1.1.70), encoded by BCPNCO_19415.
- H2O + NAD + 5-Hydroxyindoleacetaldehyde <=> 2 H+ + NADH + 5-Hydroxyindoleacetate in the cytosol. 5-Hydroxyindoleacetaldehyde:NAD+ oxidoreductase (EC 1.2.1.3, 1.1.1.70), encoded by BCPNCO_19415.
- H2O + NAD + N4-Acetylaminobutanal <=> 2 H+ + NADH + 4-Acetamidobutanoate in the cytosol. N4-Acetylaminobutanal:NAD+ oxidoreductase (EC 1.2.1.3, 1.1.1.70), encoded by BCPNCO_19415.
- H2O + NAD + 2-Chloroethanal <=> 2 H+ + NADH + Chloroacetic acid in the cytosol. Chloroacetaldehyde:NAD+ oxidoreductase (EC 1.2.1.3, 1.1.1.70), encoded by BCPNCO_19415.
- H2O + NAD + Perillaldehyde <=> 2 H+ + NADH + Perillic acid in the cytosol. Aldehyde:NAD+ oxidoreductase (EC 1.2.1.3, 1.1.1.70), encoded by BCPNCO_19415.
- H2O + NAD + octanal <=> 2 H+ + NADH + octanoate in the cytosol. 1-octanal dehydrogenase (NAD+) (EC 1.2.1.3, 1.1.1.70), encoded by BCPNCO_19415.
- H2O + NAD + 1-Octanal <=> 2 H+ + NADH + octanoate in the cytosol. fatty aldehyde dehydrogenase (EC 1.2.1.3, 1.1.1.70), encoded by BCPNCO_19415.
- H2O + NADP + Acetaldehyde => 2 H+ + NADPH + Acetate in the cytosol. aldehyde dehydrogenase, putative / antiquitin, putative (EC 1.2.1.3, 1.1.1.70), encoded by BCPNCO_19415.
- H2O + NAD + 3-Butyn-1-al <=> 2 H+ + NADH + 3-Butynoate in the cytosol. 3-Butyn-1-al:NAD+ oxidoreductase (EC 1.2.1.3, 1.1.1.70), encoded by BCPNCO_19415.
- H2O + NAD + 2-Oxopropanal => 2 H+ + Pyruvate + NADH in the cytosol. ALDEHYDE DEHYDROGENASE (EC 1.2.1.3, 1.1.1.70), encoded by BCPNCO_19415.